One subsystem of Pseudomonas_aeruginosa_PAO1_SEED_model (yw595/SEED), a genome-scale metabolic model of Pseudomonas aeruginosa PAO1: 129 reactions and 124 genes.
The model file names no subsystems; reactions are grouped by the subsystem or pathway that their identifiers have in BiGG, VMH, KEGG or MetaCyc, so a group may be only a fragment of its pathway.

1. 4-Aminobutyrate transport via ABC system
   H2O [cytosol] + ATP [cytosol] + GABA [extracellular] ⇌ ADP [cytosol] + Phosphate [cytosol] + H+ [cytosol] + GABA [cytosol]
   Genes: PA1071,PA1070,PA1072,PA1074,PA1073

2. cytosine transport in via proton symport
   H+ [extracellular] + Cytosine [extracellular] ⇌ H+ [cytosol] + Cytosine [cytosol]
   Genes: PA0443,PA0438,PA5099,PA1419,PA0476,PA2073

3. Sodium-alaninie symporter
   L-Alanine [extracellular] + Na+_Na [extracellular] ⇌ L-Alanine [cytosol] + Na+_Na [cytosol]
   Genes: PA2252,PA2533,PA3461

4. GLUt4i
   L-Glutamate [extracellular] + Na+_Na [extracellular] ⇌ L-Glutamate [cytosol] + Na+_Na [cytosol]
   Genes: gltS

5. GLUt2
   L-Glutamate [extracellular] + H+ [extracellular] ⇌ L-Glutamate [cytosol] + H+ [cytosol]
   Genes: gltS

6. GLUt2
   L-Glutamate [extracellular] + H+ [extracellular] ⇌ L-Glutamate [cytosol] + H+ [cytosol]
   Genes: gltS

7. glycine reversible transport via sodium symport
   Glycine [extracellular] + Na+_Na [extracellular] ⇌ Glycine [cytosol] + Na+_Na [cytosol]
   Genes: PA2252

8. Branched-chain amino acid:Na+ symporter (Isoleucine)
   L-Isoleucine [extracellular] + Na+_Na [extracellular] ⇌ L-Isoleucine [cytosol] + Na+_Na [cytosol]
   Genes: braB

9. Branched chain amino acid:H+ symporter (Isoleucine)
   H+ [extracellular] + L-Isoleucine [extracellular] ⇌ H+ [cytosol] + L-Isoleucine [cytosol]
   Genes: braZ

10. Branched-chain amino acid:Na+ symporter (Leucine)
   L-Leucine [extracellular] + Na+_Na [extracellular] ⇌ L-Leucine [cytosol] + Na+_Na [cytosol]
   Genes: braB

11. Branched chain amino acid:H+ symporter (Leucine)
   H+ [extracellular] + L-Leucine [extracellular] ⇌ H+ [cytosol] + L-Leucine [cytosol]
   Genes: braZ

12. transport of malonate [extraorganism-cytosol](secondary symport)
   Malonate [extracellular] + Na+_Na [extracellular] ⇌ Malonate [cytosol] + Na+_Na [cytosol]
   Genes: PA0215,PA0216

13. Proton sodium antiport
   H+ [cytosol] + Na+_Na [extracellular] ⇌ H+ [extracellular] + Na+_Na [cytosol]
   Genes: PA5021,PA3660,PA3887

14. Branched-chain amino acid:Na+ symporter (Valine)
   L-Valine [extracellular] + Na+_Na [extracellular] ⇌ L-Valine [cytosol] + Na+_Na [cytosol]
   Genes: braB

15. L-alanine transport via ABC system, EC 3.6.3.22
   H2O [cytosol] + ATP [cytosol] + L-Alanine [extracellular] → ADP [cytosol] + Phosphate [cytosol] + L-Alanine [cytosol] + H+ [cytosol]
   Genes: PA1071,PA1070,PA1072,PA1074,PA1073

16. 4-Hydroxybenzoate transport via proton symport
   H+ [extracellular] + 4-Hydroxybenzoate [extracellular] ⇌ H+ [cytosol] + 4-Hydroxybenzoate [cytosol]
   Genes: pcaK

17. peptide transport in via ABC transport
   H2O [cytosol] + ATP [cytosol] + Peptide [extracellular] ⇌ ADP [cytosol] + Phosphate [cytosol] + H+ [cytosol] + Peptide [cytosol]
   Genes: PA1807 and PA1809 and PA1808 and PA1810

18. A-band LPS efflux transporter via ABC system
   H2O [cytosol] + ATP [cytosol] + Pseudomonas aeruginosa A-band lipopolysaccharide [cytosol] ⇌ ADP [cytosol] + Phosphate [cytosol] + H+ [cytosol] + Pseudomonas aeruginosa A-band lipopolysaccharide [extracellular]
   Genes: PA5451,PA5450

19. D-mannitol transport via ABC system
   H2O [cytosol] + ATP [cytosol] + D-Mannitol [extracellular] ⇌ ADP [cytosol] + Phosphate [cytosol] + H+ [cytosol] + D-Mannitol [cytosol]
   Genes: PA2341,PA2338,PA2340,PA2339

20. D-mannose transport via ABC system
   H2O [cytosol] + ATP [cytosol] + D-Mannose [extracellular] ⇌ ADP [cytosol] + Phosphate [cytosol] + H+ [cytosol] + D-Mannose [cytosol]
   Genes: PA2341,PA2338,PA2340,PA2339

21. fatty-acid--CoA ligase (hexadecanoate) transport
   ATP [cytosol] + CoA [cytosol] + Palmitate [extracellular] ⇌ PPi [cytosol] + AMP [cytosol] + Palmitoyl-CoA [cytosol]
   Genes: PA3299,PA4589,PA3300,PA4589,PA3300,PA1288,PA3299,PA1288

22. choline transport via proton symport
   H+ [extracellular] + Choline [extracellular] → H+ [cytosol] + Choline [cytosol]
   Genes: PA5375,PA3933,PA5291

23. Choline-ABC transport
   H2O [cytosol] + ATP [cytosol] + Choline [extracellular] → ADP [cytosol] + Phosphate [cytosol] + H+ [cytosol] + Choline [cytosol]
   Genes: PA5378,PA3889,PA3891,PA5376,PA5377,PA3890,PA3888,PA3890,PA3891,PA3889

24. Aspartate-H+ symport
   L-Aspartate [extracellular] + H+ [extracellular] ⇌ L-Aspartate [cytosol] + H+ [cytosol]
   Genes: gltP

25. L-Aspartate-ABC transport, EC 3.6.3.21
   H2O [cytosol] + ATP [cytosol] + L-Aspartate [extracellular] → ADP [cytosol] + Phosphate [cytosol] + L-Aspartate [cytosol] + H+ [cytosol]
   Genes: PA1339 and PA1341 and PA1342 and PA1340,PA4192 and PA4195 and PA4194,PA1260 and PA1257 and PA1256 and PA1258

26. L-asparagine transport via ABC system, EC 3.6.3.21
   H2O [cytosol] + ATP [cytosol] + L-Asparagine [extracellular] → ADP [cytosol] + Phosphate [cytosol] + H+ [cytosol] + L-Asparagine [cytosol]
   Genes: PA3858

27. L-Arginine-ABC transport, EC 3.6.3.21, 3.A.1.3.-
   H2O [cytosol] + ATP [cytosol] + L-Arginine [extracellular] → ADP [cytosol] + Phosphate [cytosol] + L-Arginine [cytosol] + H+ [cytosol]
   Genes: PA5153 and PA5154 and PA5152 and PA5155,PA1260 and PA1257 and PA1256 and PA1258,PA0888,PA0890,PA0889,PA0892

28. arginine/ornithine antiporter
   L-Arginine [extracellular] + Ornithine [cytosol] ⇌ L-Arginine [cytosol] + Ornithine [extracellular]
   Genes: arcD

29. Arginine:Agmatine antiporter
   L-Arginine [extracellular] + Agmatine [cytosol] ⇌ L-Arginine [cytosol] + Agmatine [extracellular]
   Genes: PA1819

30. L-Ornithine-ABC transport, EC 3.6.3.21
   H2O [cytosol] + ATP [cytosol] + Ornithine [extracellular] → ADP [cytosol] + Phosphate [cytosol] + Ornithine [cytosol] + H+ [cytosol]
   Genes: PA0888,PA0890,PA0889,PA0892,PA1260 and PA1257 and PA1256 and PA1258

31. 2-oxoglutarate transport in via proton symport, EC 2.A.1.6.-
   2-Oxoglutarate [extracellular] + H+ [extracellular] ⇌ 2-Oxoglutarate [cytosol] + H+ [cytosol]
   Genes: PA5530

32. 2-oxoglutarate transport in via proton symport, EC 2.A.1.6.-
   2-Oxoglutarate [extracellular] + H+ [extracellular] ⇌ 2-Oxoglutarate [cytosol] + H+ [cytosol]
   Genes: PA5530

33. phosphonate transport via ABC system, EC 3.6.3.28, 7.3.2.2
   H2O [cytosol] + ATP [cytosol] + Phosphonate [extracellular] ⇌ ADP [cytosol] + Phosphate [cytosol] + H+ [cytosol] + Phosphonate [cytosol]
   Genes: PA3313,PA3315,PA3316,PA3314,PA3384,PA3382,PA3383,PA3376,PA3375

34. H+/K+-exchanging ATPase
   H2O [cytosol] + ATP [cytosol] + H+ [cytosol] + K+ [extracellular] ⇌ ADP [cytosol] + Phosphate [cytosol] + 2 H+ [extracellular] + K+ [cytosol]
   Genes: PA1634,PA1633,PA1635

35. N-formyl-L-methionine transport via ABC system
   H2O [cytosol] + ATP [cytosol] + N-Formyl-L-methionine [extracellular] ⇌ ADP [cytosol] + Phosphate [cytosol] + H+ [cytosol] + N-Formyl-L-methionine [cytosol]
   Genes: PA5504

36. iron (II) transport via ABC system
   H2O [cytosol] + ATP [cytosol] + Fe2+ [extracellular] ⇌ ADP [cytosol] + Phosphate [cytosol] + Fe2+ [cytosol] + H+ [cytosol]
   Genes: PA4687,PA4688,PA5216,PA3538,PA5217

37. cytochrome oxidase bo3 (ubiquinol-8: 2.5 protons)
   0.5 O2 [cytosol] + 2.5 H+ [cytosol] + Ubiquinol-8 [cytosol] ⇌ H2O [cytosol] + 2.5 H+ [extracellular] + Q [cytosol]
   Genes: PA1317,PA1320,PA1318,PA1321,PA1319

38. formate dehydrogenase (quinone-8: 2 protons)
   Formate [cytosol] + 3 H+ [cytosol] + Q [cytosol] ⇌ CO2 [cytosol] + 2 H+ [extracellular] + Ubiquinol-8 [cytosol]
   Genes: fdnI and fdnH and fdnG

39. cytochrome-c reductase (ubiquinone)
   2 Cytochrome c3+ [cytosol] + Ubiquinol-8 [cytosol] ⇌ 2 H+ [extracellular] + 2 Cytochrome c2+ [cytosol] + Q [cytosol]
   Genes: PA4429,PA4431,PA4430

40. cytochrome-c oxidase (2 protons translocated), EC 1.9.3.1
   0.5 O2 [cytosol] + 4 H+ [cytosol] + 2 Cytochrome c2+ [cytosol] ⇌ H2O [cytosol] + 2 H+ [extracellular] + 2 Cytochrome c3+ [cytosol]
   Genes: ###############################################################################################################################################################################################################################################################

41. Nitrate reductase (Ubiquinol-8)
   2 H+ [cytosol] + Nitrate [cytosol] + Ubiquinol-8 [cytosol] ⇌ H2O [cytosol] + 2 H+ [extracellular] + Nitrite [cytosol] + Q [cytosol]
   Genes: PA1174,PA3873,PA3875,PA3872,PA3874

42. nitrite transport out via proton antiport
   H+ [extracellular] + Nitrite [cytosol] → H+ [cytosol] + Nitrite [extracellular]
   Genes: PA3876,PA3877

43. NADH dehydrogenase (ubiquinone-8 & 2 protons)
   NADH [cytosol] + 3 H+ [cytosol] + Q [cytosol] ⇌ NAD [cytosol] + 2 H+ [extracellular] + Ubiquinol-8 [cytosol]
   Genes: PA2640,PA2639,PA2638,PA2637,PA2641,PA2649,PA2648,PA2642,PA2643,PA2646,PA2644,PA2645,PA2647

44. cadmium transport out via antiport
   H+ [extracellular] + Cd2+ [cytosol] ⇌ H+ [cytosol] + Cd2+ [extracellular]
   Genes: PA2522,PA2520,PA2521

45. Aerobactin transport via ABC system
   H2O [cytosol] + ATP [cytosol] + Aerobactin [extracellular] ⇌ ADP [cytosol] + Phosphate [cytosol] + H+ [cytosol] + Aerobactin [cytosol]
   Genes: PA2912

46. Cysteine uptake, EC 3.6.3.21
   H2O [cytosol] + ATP [cytosol] + L-Cysteine [extracellular] → ADP [cytosol] + Phosphate [cytosol] + H+ [cytosol] + L-Cysteine [cytosol]
   Genes: PA0313,PA0314

47. Copper export via ATPase, EC 3.6.3.-, 3.6.3.4, 3.A.3.-.-
   H2O [cytosol] + ATP [cytosol] + Cu2+ [cytosol] → ADP [cytosol] + Phosphate [cytosol] + Cu2+ [extracellular] + H+ [cytosol]
   Genes: PA3920

48. Carnitine-ABC transport
   H2O [cytosol] + ATP [cytosol] + Carnitine [extracellular] → ADP [cytosol] + Phosphate [cytosol] + H+ [cytosol] + Carnitine [cytosol]
   Genes: PA5378,PA3889,PA3891,PA5376,PA5377,PA3890,PA3888,PA3890,PA3891,PA3889

49. butanesulfonate transport via ABC system
   H2O [cytosol] + ATP [cytosol] + butanesulfonate [extracellular] → ADP [cytosol] + Phosphate [cytosol] + H+ [cytosol] + butanesulfonate [cytosol]
   Genes: PA2307,PA2308,PA3442,PA3443,PA2294,PA2295

50. allantoin transport in via proton symport
   H+ [extracellular] + Allantoin [extracellular] ⇌ H+ [cytosol] + Allantoin [cytosol]
   Genes: PA0438,PA0443,PA1419,PA2073,PA0476,PA5099

51. D-alanine transport in via proton symport, EC 2.A.3.1.-
   H+ [extracellular] + D-Alanine [extracellular] ⇌ H+ [cytosol] + D-Alanine [cytosol]
   Genes: PA0789

52. 2-oxohexanedioic acid transport in via proton symport
   H+ [extracellular] + 2-oxohexanedioic acid [extracellular] ⇌ H+ [cytosol] + 2-oxohexanedioic acid [cytosol]
   Genes: pcaT

53. muconate transport in via proton symport
   H+ [extracellular] + cis,cis-Muconate [extracellular] ⇌ H+ [cytosol] + cis,cis-Muconate [cytosol]
   Genes: mucK

54. glucose 1-dehydrogenase (NADP) extracellular
   NADP [cytosol] + D-Glucose [extracellular] ⇌ NADPH [cytosol] + H+ [cytosol] + Gluconolactone [extracellular]
   Genes: gcd

55. Gluconolactonase
   H2O [cytosol] + Gluconolactone [extracellular] ⇌ H+ [cytosol] + GLCN [extracellular]
   Genes: PA1293,PA1740

56. 2-dehydro-D-gluconate reductase extracellular (NADPH) (irreversible)
   NADP [cytosol] + GLCN [extracellular] ⇌ NADPH [cytosol] + H+ [cytosol] + 2-Dehydro-D-gluconate [extracellular]
   Genes: PA2264 and PA2265

57. 2-dehydro-D-gluconate transport (irreversible)
   2-Dehydro-D-gluconate [extracellular] ⇌ 2-Dehydro-D-gluconate [cytosol]
   Genes: PA2262

58. D-gluconate transport via proton symport
   H+ [extracellular] + GLCN [extracellular] ⇌ H+ [cytosol] + GLCN [cytosol]
   Genes: PA2322

59. fatty-acid--CoA ligase (n-C14:0) transport
   ATP [cytosol] + CoA [cytosol] + Myristic acid [extracellular] ⇌ PPi [cytosol] + AMP [cytosol] + Myristoyl-CoA [cytosol]
   Genes: PA3299,PA4589,PA3300,PA1288,PA3300,PA4589,PA3299,PA1288

60. ascorbate transport in via proton symport
   L-Ascorbate [extracellular] + H+ [extracellular] ⇌ L-Ascorbate [cytosol] + H+ [cytosol]
   Genes: PA5099,PA1419,PA0352,PA0166,PA0438,PA4647,PA0443,PA1507,PA2073,PA0476,PA2938

61. ethanesulfonate transport via ABC system
   H2O [cytosol] + ATP [cytosol] + ethanesulfonate [extracellular] → ADP [cytosol] + Phosphate [cytosol] + H+ [cytosol] + ethanesulfonate [cytosol]
   Genes: PA3442,PA3443,PA2307,PA2308,PA2294,PA2295

62. Fe-enterobactin-ABC transport
   H2O [cytosol] + ATP [cytosol] + Fe-enterochlin [extracellular] → ADP [cytosol] + Phosphate [cytosol] + H+ [cytosol] + Fe-enterochlin [cytosol]
   Genes: PA4156,PA4159,PA4158,PA4161,PA4160

63. Ferrichrome ABC transport
   H2O [cytosol] + ATP [cytosol] + Ferrichrome [extracellular] → ADP [cytosol] + Phosphate [cytosol] + H+ [cytosol] + Ferrichrome [cytosol]
   Genes: PA2912

64. D-fructose transport via PEP:Pyr PTS
   Phosphoenolpyruvate [cytosol] + D-Fructose [extracellular] ⇌ Pyruvate [cytosol] + D-fructose-1-phosphate [cytosol]
   Genes: PA3560,PA3562

65. trehalose transport via PEP:Pyr PTS, EC 2.7.1.69
   Phosphoenolpyruvate [cytosol] + TRHL [extracellular] ⇌ Pyruvate [cytosol] + Trehalose 6-phosphate [cytosol]
   Genes: PA3760

66. Fumarate transport via proton symport (3 H)
   3 H+ [extracellular] + Fumarate [extracellular] ⇌ 3 H+ [cytosol] + Fumarate [cytosol]
   Genes: PA5168,PA5167,PA5169,PA0886,PA0885,PA0884

67. fumarate transport in/out via proton symport, EC 2.A.56.-.-
   H+ [extracellular] + Fumarate [extracellular] ⇌ H+ [cytosol] + Fumarate [cytosol]
   Genes: PA1183,PA0119

68. gamma-butyrobetaine transport in via ABC system
   H2O [cytosol] + ATP [cytosol] + gamma-butyrobetaine [extracellular] → ADP [cytosol] + Phosphate [cytosol] + H+ [cytosol] + gamma-butyrobetaine [cytosol]
   Genes: PA5378,PA3889,PA3891,PA5376,PA5377,PA3890,PA5378,PA3889,PA3888,PA3891,PA5376,PA5377,PA3890

69. D-Glucose-ABC transport, EC 7.5.2.-
   H2O [cytosol] + ATP [cytosol] + D-Glucose [extracellular] → ADP [cytosol] + Phosphate [cytosol] + D-Glucose [cytosol] + H+ [cytosol]
   Genes: PA3189,PA3187,PA3190,PA3188

70. L-Glutamine-ABC transport, EC 3.6.3.21, 7.4.2.1
   H2O [cytosol] + ATP [cytosol] + L-Glutamine [extracellular] → ADP [cytosol] + Phosphate [cytosol] + L-Glutamine [cytosol] + H+ [cytosol]
   Genes: PA1260 and PA1257 and PA1256 and PA1258,PA5075,PA1256,PA5074,PA5076

71. L-Glutamate-ABC transport, EC 3.6.3.21
   H2O [cytosol] + ATP [cytosol] + L-Glutamate [extracellular] → ADP [cytosol] + Phosphate [cytosol] + L-Glutamate [cytosol] + H+ [cytosol]
   Genes: PA1339 and PA1341 and PA1342 and PA1340,PA4192 and PA4195 and PA4194,PA1260 and PA1257 and PA1256 and PA1258

72. D-glutamate transport in via proton symport
   H+ [extracellular] + D-Glutamate [extracellular] ⇌ H+ [cytosol] + D-Glutamate [cytosol]
   Genes: gltS

73. Betaine-ABC transport, EC 3.A.1.12.-
   H2O [cytosol] + ATP [cytosol] + BET [extracellular] → ADP [cytosol] + Phosphate [cytosol] + H+ [cytosol] + BET [cytosol]
   Genes: PA5378,PA3889,PA3888,PA3891,PA5376,PA5377,PA3890,PA0030,PA5094,PA5095,PA5378,PA3889,PA3891,PA5376,PA5377,PA3890

74. Glycerol-3-phosphate : phosphate antiporter
   Phosphate [cytosol] + Glycerol-3-phosphate [extracellular] ⇌ Phosphate [extracellular] + Glycerol-3-phosphate [cytosol]
   Genes: glpT

75. hexanesulfonate transport via ABC system
   H2O [cytosol] + ATP [cytosol] + hexanesulfonate [extracellular] → ADP [cytosol] + Phosphate [cytosol] + H+ [cytosol] + hexanesulfonate [cytosol]
   Genes: PA3442,PA3443,PA2307,PA2308,PA2294,PA2295

76. L-Histidine-ABC transport, EC 3.6.3.21
   H2O [cytosol] + ATP [cytosol] + L-Histidine [extracellular] → ADP [cytosol] + Phosphate [cytosol] + H+ [cytosol] + L-Histidine [cytosol]
   Genes: PA1260 and PA1257 and PA1256 and PA1258,PA2923,PA2026,PA2924,PA2925

77. L-Isoleucine-ABC transport, EC 3.6.3.22
   H2O [cytosol] + ATP [cytosol] + L-Isoleucine [extracellular] → ADP [cytosol] + Phosphate [cytosol] + H+ [cytosol] + L-Isoleucine [cytosol]
   Genes: PA1070,PA1071,PA1072,PA1074,PA1073,PA4910,PA4913,PA4912,PA4911,PA4909,PA4859,PA4860,PA4861,PA4862

78. Potassium ABC transporter, EC 3.6.3.10, 3.6.3.12, 7.2.2.d
   H2O [cytosol] + ATP [cytosol] + K+ [extracellular] → ADP [cytosol] + Phosphate [cytosol] + H+ [cytosol] + K+ [cytosol]
   Genes: PA1633,PA1634,PA1635

79. potassium irreversible transport via proton symporter, EC 2.A.37.-.-
   H+ [extracellular] + K+ [extracellular] → H+ [cytosol] + K+ [cytosol]
   Genes: trkH

80. L-Leucine-ABC transport, EC 3.6.3.22
   H2O [cytosol] + ATP [cytosol] + L-Leucine [extracellular] → ADP [cytosol] + Phosphate [cytosol] + H+ [cytosol] + L-Leucine [cytosol]
   Genes: PA4910,PA4913,PA4912,PA4911,PA4909,PA1070,PA1071,PA1072,PA1074,PA1073,PA4859,PA4860,PA4861,PA4862

81. L-lactate reversible transport via proton symport
   H+ [extracellular] + L-Lactate [extracellular] ⇌ H+ [cytosol] + L-Lactate [cytosol]
   Genes: lldP

82. L-Lysine-ABC transport, EC 3.6.3.21
   H2O [cytosol] + ATP [cytosol] + L-Lysine [extracellular] → ADP [cytosol] + Phosphate [cytosol] + L-Lysine [cytosol] + H+ [cytosol]
   Genes: PA1260 and PA1257 and PA1256 and PA1258,PA1256,PA5074,PA1258,PA1260,PA1257

83. L-lysine reversible transport via proton symport
   L-Lysine [extracellular] + H+ [extracellular] → L-Lysine [cytosol] + H+ [cytosol]
   Genes: PA1194

84. D-malate transport in via proton symport
   H+ [extracellular] + D-Malate [extracellular] ⇌ H+ [cytosol] + D-Malate [cytosol]
   Genes: PA1183,PA0886,PA0885,PA0884,PA5168,PA5167,PA5169,PA0119

85. L-malate transport in via proton symport, EC 2.A.56.-.-
   H+ [extracellular] + L-Malate [extracellular] ⇌ H+ [cytosol] + L-Malate [cytosol]
   Genes: PA0119,PA5168,PA5167,PA5169,PA1183,PA0886,PA0885,PA0884

86. L-Methionine ABC transport, EC 3.6.3.22
   H2O [cytosol] + ATP [cytosol] + L-Methionine [extracellular] → ADP [cytosol] + Phosphate [cytosol] + L-Methionine [cytosol] + H+ [cytosol]
   Genes: PA5504

87. D-Methionine-ABC transport, EC 7.4.2.j
   H2O [cytosol] + ATP [cytosol] + D-Methionine [extracellular] → ADP [cytosol] + Phosphate [cytosol] + H+ [cytosol] + D-Methionine [cytosol]
   Genes: PA5503,PA2351,PA5505,PA5504

88. magnesium transport via ABC system, EC 3.6.3.2, 7.2.2.m
   H2O [cytosol] + ATP [cytosol] + Mg_Mg [extracellular] → ADP [cytosol] + Phosphate [cytosol] + H+ [cytosol] + Mg_Mg [cytosol]
   Genes: mgtA

89. Citrate-Mg2+:H+ symporter
   H+ [extracellular] + Citrate [extracellular] + Mg_Mg [extracellular] ⇌ H+ [cytosol] + Citrate [cytosol] + Mg_Mg [cytosol]
   Genes: PA5468

90. citrate uptake, EC 2.A.1.6.-
   H+ [cytosol] + Citrate [cytosol] → H+ [extracellular] + Citrate [extracellular]
   Genes: citA

91. magnesium transport in/out via permease (no H+), EC 1.A.35.-.-
   Mg_Mg [extracellular] → Mg_Mg [cytosol]
   Genes: corA

92. magnesium transport in/out via permease (no H+), EC 1.A.35.-.-
   Mg_Mg [extracellular] → Mg_Mg [cytosol]
   Genes: corA

93. Manganese-ABC transport, EC 3.6.3.35, 3.A.1.15.-, 7.2.2.c
   H2O [cytosol] + ATP [cytosol] + Mn2+ [extracellular] → ADP [cytosol] + Phosphate [cytosol] + Mn2+ [cytosol] + H+ [cytosol]
   Genes: PA2407,PA2409,PA2408

94. methanesulfonate transport via ABC system
   H2O [cytosol] + ATP [cytosol] + methanesulfonate [extracellular] → ADP [cytosol] + Phosphate [cytosol] + H+ [cytosol] + methanesulfonate [cytosol]
   Genes: PA2307,PA2308,PA3442,PA3443,PA2294,PA2295

95. Ammonia transport via diffusion
   NH3 [extracellular] ⇌ NH3 [cytosol]
   Genes: PA5287,PA3039,PA5287

96. Nickel-ABC transport, EC 3.6.3.24, 7.2.2.i
   H2O [cytosol] + ATP [cytosol] + Ni2+ [extracellular] → ADP [cytosol] + Phosphate [cytosol] + H+ [cytosol] + Ni2+ [cytosol]
   Genes: PA1809,PA1810,PA1807,PA1808

97. nickel transport in/out via permease (no H+)
   Ni2+ [extracellular] → Ni2+ [cytosol]
   Genes: corA

98. Nitrate-ABC transport, EC 3.6.3.26, 7.3.2.e
   H2O [cytosol] + ATP [cytosol] + Nitrate [extracellular] → ADP [cytosol] + Phosphate [cytosol] + H+ [cytosol] + Nitrate [cytosol]
   Genes: PA2327,PA2328,PA2329

99. nitrate transport in via proton symport
   H+ [extracellular] + Nitrate [extracellular] ⇌ H+ [cytosol] + Nitrate [cytosol]
   Genes: nasA

100. OROATP
   H+ [extracellular] + Orotate [extracellular] ⇌ H+ [cytosol] + Orotate [cytosol]
   Genes: PA1183,PA0886,PA0885,PA0884,PA0119,PA5168,PA5167,PA5169

101. PHEt6, EC 2.A.3.1.-
   L-Phenylalanine [extracellular] + H+ [extracellular] ⇌ L-Phenylalanine [cytosol] + H+ [cytosol]
   Genes: PA3000,PA0866

102. Orthophosphate-ABC transport, EC 3.6.3.27, 3.A.1.7.-, 7.3.2.1
   H2O [cytosol] + ATP [cytosol] + Phosphate [extracellular] ⇌ ADP [cytosol] + 2 Phosphate [cytosol] + H+ [cytosol]
   Genes: PA5367,PA5368,PA5369,PA5366

103. PIt6, EC 2.A.20.-.-
   Phosphate [cytosol] + H+ [cytosol] → Phosphate [extracellular] + H+ [extracellular]
   Genes: PA0450,PA5207,PA4292

104. L-Proline-ABC transport, EC 3.6.3.22
   H2O [cytosol] + ATP [cytosol] + L-Proline [extracellular] → ADP [cytosol] + Phosphate [cytosol] + H+ [cytosol] + L-Proline [cytosol]
   Genes: PA0030,PA5094,PA5095,PA5378,PA3889,PA3891,PA5376,PA5377,PA3890

105. proline betaine transport in via ABC system
   H2O [cytosol] + ATP [cytosol] + Stachydrine [extracellular] → ADP [cytosol] + Phosphate [cytosol] + H+ [cytosol] + Stachydrine [cytosol]
   Genes: PA3888,PA3890,PA3891,PA3889,PA5378,PA3889,PA3891,PA5376,PA5377,PA3890

106. Putrescine-ABC transport, EC 3.6.3.31
   H2O [cytosol] + ATP [cytosol] + Putrescine [extracellular] → ADP [cytosol] + Phosphate [cytosol] + H+ [cytosol] + Putrescine [cytosol]
   Genes: PA0324,PA0325,PA0326,PA0323,PA0603,PA0605,PA0606,PA0602,PA0604,PA0206,PA0204,PA0205,PA0203,PA3254,PA3253,PA3252,PA3250,PA0303,PA0301,PA0304,PA0300,PA0302,PA3610,PA3608,PA3607,PA3609

107. D-Ribose ABC transport, EC 3.6.3.17
   H2O [cytosol] + ATP [cytosol] + D-Ribose [extracellular] → ADP [cytosol] + Phosphate [cytosol] + H+ [cytosol] + D-Ribose [cytosol]
   Genes: PA0137 and PA0138 and PA0136,PA1947,PA1946,PA1948

108. Spermidine-ABC transport, EC 3.6.3.31
   H2O [cytosol] + ATP [cytosol] + Spermidine [extracellular] → ADP [cytosol] + Phosphate [cytosol] + H+ [cytosol] + Spermidine [cytosol]
   Genes: PA0324,PA0325,PA0326,PA0323,PA0204,PA0206,PA0205,PA0203,PA3254,PA3253,PA3252,PA3250,PA0603,PA0605,PA0606,PA0602,PA0604,PA3610,PA3608,PA3607,PA3609

109. succinate transport via proton symport (2 H)
   Succinate [extracellular] + 2 H+ [extracellular] ⇌ Succinate [cytosol] + 2 H+ [cytosol]
   Genes: PA5168,PA5167,PA5169,PA0886,PA0885,PA0884

110. succinate transporter in/out via proton symport, EC 2.A.56.-.-
   Succinate [extracellular] + H+ [extracellular] ⇌ Succinate [cytosol] + H+ [cytosol]
   Genes: PA0119,PA1183

111. Sulfate-ABC transport, EC 3.6.3.25
   H2O [cytosol] + ATP [cytosol] + Sulfate [extracellular] → ADP [cytosol] + Phosphate [cytosol] + Sulfate [cytosol] + H+ [cytosol]
   Genes: PA0282,PA0281,PA0283,PA1493,PA0280

112. Taurine-ABC transport, EC 3.6.3.36, 3.A.1.17.-
   H2O [cytosol] + ATP [cytosol] + Taurine [extracellular] → ADP [cytosol] + Phosphate [cytosol] + H+ [cytosol] + Taurine [cytosol]
   Genes: PA3937,PA3936,PA3938

113. NAD(P) transhydrogenase, EC 1.6.1.1
   NADH [cytosol] + NADP [cytosol] + 2 H+ [extracellular] → NAD [cytosol] + NADPH [cytosol] + 2 H+ [cytosol]
   Genes: PA0196,PA0195

114. Thiamine transport in via proton symport
   H+ [extracellular] + Thiamin [extracellular] → H+ [cytosol] + Thiamin [cytosol]
   Genes: PA5099,PA2073,PA1419,PA0438,PA0443,PA0476

115. L-Threonine-ABC transport, EC 3.6.3.21
   H2O [cytosol] + ATP [cytosol] + L-Threonine [extracellular] → ADP [cytosol] + Phosphate [cytosol] + H+ [cytosol] + L-Threonine [cytosol]
   Genes: PA1071,PA1070,PA1072,PA1074,PA1073

116. L-tryptophan transport in via proton symport, EC 2.A.3.1.-
   L-Tryptophan [extracellular] + H+ [extracellular] ⇌ L-Tryptophan [cytosol] + H+ [cytosol]
   Genes: PA0866,PA3000

117. TYRt6, EC 2.A.3.1.-
   H+ [extracellular] + L-Tyrosine [extracellular] ⇌ H+ [cytosol] + L-Tyrosine [cytosol]
   Genes: PA3000,PA0866

118. Uracil ion-coupled transport, EC 2.A.40.-.-
   H+ [extracellular] + Uracil [extracellular] ⇌ H+ [cytosol] + Uracil [cytosol]
   Genes: PA1519,PA0352,PA2073,PA1419,PA0438,PA1507,PA0476,PA5099,PA2938,PA0166,PA0443,PA4647

119. urea reversible transport via proton symport (2 H+)
   2 H+ [extracellular] + Urea [extracellular] → 2 H+ [cytosol] + Urea [cytosol]
   Genes: PA1497

120. L-Valine-ABC transport, EC 3.6.3.22
   H2O [cytosol] + ATP [cytosol] + L-Valine [extracellular] → ADP [cytosol] + Phosphate [cytosol] + H+ [cytosol] + L-Valine [cytosol]
   Genes: PA1070,PA1071,PA1072,PA1074,PA1073,PA4910,PA4913,PA4912,PA4911,PA4909,PA4859,PA4860,PA4861,PA4862

121. Xanthine ion-coupled transport, EC 2.A.40.-.-
   H+ [extracellular] + XAN [extracellular] ⇌ H+ [cytosol] + XAN [cytosol]
   Genes: PA2938,PA4647,PA2073,PA0476,PA1519,PA0443,PA0352,PA1419,PA0166,PA5099,PA0438,PA1507

122. D-Xylose-ABC transport
   H2O [cytosol] + ATP [cytosol] + Xylose [extracellular] → ADP [cytosol] + Phosphate [cytosol] + H+ [cytosol] + Xylose [cytosol]
   Genes: rbsC

123. Alginate production outer membrane protein
   Acetylated Alginate [cytosol] ⇌ Acetylated Alginate [extracellular]
   Genes: algE

124. cobalt transport in/out via permease (no H+)
   Co2+ [extracellular] → Co2+ [cytosol]
   Genes: corA

125. cobalt transport out via proton antiporter
   H+ [extracellular] + Co2+ [cytosol] ⇌ H+ [cytosol] + Co2+ [extracellular]
   Genes: PA2522,PA2520,PA2521

126. cobalt transport in/out via permease (no H+)
   Co2+ [extracellular] → Co2+ [cytosol]
   Genes: corA

127. zinc transport out via ABC system, EC 3.6.3.5, 7.2.2.j
   H2O [cytosol] + ATP [cytosol] + Zn2+ [cytosol] ⇌ ADP [cytosol] + Phosphate [cytosol] + Zn2+ [extracellular] + H+ [cytosol]
   Genes: PA5500,PA5501,PA5498

128. zinc transport out via antiport
   Zn2+ [cytosol] + H+ [extracellular] ⇌ Zn2+ [extracellular] + H+ [cytosol]
   Genes: PA2522,PA2520,PA2521

129. Zinc-ABC transport, EC 3.A.1.15.-, 7.2.2.s
   H2O [cytosol] + ATP [cytosol] + Zn2+ [extracellular] → ADP [cytosol] + Phosphate [cytosol] + Zn2+ [cytosol] + H+ [cytosol]
   Genes: PA5500,PA5501,PA5498

Genes: PA1071,PA1070,PA1072,PA1074,PA1073, PA2262, PA2264, PA2265, ###############################################################################################################################################################################################################################################################, PA0443,PA0438,PA5099,PA1419,PA0476,PA2073, corA, citA, arcD, PA2252,PA2533,PA3461, pcaK, PA5500,PA5501,PA5498, PA1807, PA1809, PA1808, PA1810, PA5451,PA5450, PA2341,PA2338,PA2340,PA2339, fdnI, fdnH, fdnG, PA3299,PA4589,PA3300,PA4589,PA3300,PA1288,PA3299,PA1288, PA4429,PA4431,PA4430, PA2522,PA2520,PA2521, PA5468, PA5375,PA3933,PA5291, PA5378,PA3889,PA3891,PA5376,PA5377,PA3890,PA3888,PA3890,PA3891,PA3889, gltP, PA1339, PA1341, PA1342, PA1340,PA4192, PA4195, PA4194,PA1260, PA1257, PA1256, PA1258, PA3858, PA5153, PA5154, PA5152, PA5155,PA1260, PA1258,PA0888,PA0890,PA0889,PA0892, PA5530, PA3313,PA3315,PA3316,PA3314,PA3384,PA3382,PA3383,PA3376,PA3375, PA1174,PA3873,PA3875,PA3872,PA3874, PA2640,PA2639,PA2638,PA2637,PA2641,PA2649,PA2648,PA2642,PA2643,PA2646,PA2644,PA2645,PA2647, PA1634,PA1633,PA1635, PA5504, PA4687,PA4688,PA5216,PA3538,PA5217, PA1317,PA1320,PA1318,PA1321,PA1319, PA1819, PA2912, PA0313,PA0314, PA3920, PA2307,PA2308,PA3442,PA3443,PA2294,PA2295, PA0438,PA0443,PA1419,PA2073,PA0476,PA5099, PA0789, pcaT, mucK, PA1293,PA1740, gcd, PA3299,PA4589,PA3300,PA1288,PA3300,PA4589,PA3299,PA1288, PA5099,PA1419,PA0352,PA0166,PA0438,PA4647,PA0443,PA1507,PA2073,PA0476,PA2938, PA3442,PA3443,PA2307,PA2308,PA2294,PA2295, PA4156,PA4159,PA4158,PA4161,PA4160, PA3560,PA3562, PA5168,PA5167,PA5169,PA0886,PA0885,PA0884, PA1183,PA0119, PA5378,PA3889,PA3891,PA5376,PA5377,PA3890,PA5378,PA3889,PA3888,PA3891,PA5376,PA5377,PA3890, PA3189,PA3187,PA3190,PA3188, PA2322, PA1260, PA1258,PA5075,PA1256,PA5074,PA5076, gltS, PA5378,PA3889,PA3888,PA3891,PA5376,PA5377,PA3890,PA0030,PA5094,PA5095,PA5378,PA3889,PA3891,PA5376,PA5377,PA3890, glpT, PA2252, PA1258,PA2923,PA2026,PA2924,PA2925, PA1070,PA1071,PA1072,PA1074,PA1073,PA4910,PA4913,PA4912,PA4911,PA4909,PA4859,PA4860,PA4861,PA4862, braZ, braB, PA1633,PA1634,PA1635, trkH, PA4910,PA4913,PA4912,PA4911,PA4909,PA1070,PA1071,PA1072,PA1074,PA1073,PA4859,PA4860,PA4861,PA4862, lldP, PA1258,PA1256,PA5074,PA1258,PA1260,PA1257, PA1194, PA1183,PA0886,PA0885,PA0884,PA5168,PA5167,PA5169,PA0119, PA0215,PA0216, PA0119,PA5168,PA5167,PA5169,PA1183,PA0886,PA0885,PA0884, PA5503,PA2351,PA5505,PA5504, mgtA, PA2407,PA2409,PA2408, PA5021,PA3660,PA3887, PA5287,PA3039,PA5287, PA1809,PA1810,PA1807,PA1808, PA3876,PA3877, PA2327,PA2328,PA2329, nasA, PA0888,PA0890,PA0889,PA0892,PA1260, PA1183,PA0886,PA0885,PA0884,PA0119,PA5168,PA5167,PA5169, PA3000,PA0866, PA5367,PA5368,PA5369,PA5366, PA0450,PA5207,PA4292, PA0030,PA5094,PA5095,PA5378,PA3889,PA3891,PA5376,PA5377,PA3890, PA3888,PA3890,PA3891,PA3889,PA5378,PA3889,PA3891,PA5376,PA5377,PA3890, PA0324,PA0325,PA0326,PA0323,PA0603,PA0605,PA0606,PA0602,PA0604,PA0206,PA0204,PA0205,PA0203,PA3254,PA3253,PA3252,PA3250,PA0303,PA0301,PA0304,PA0300,PA0302,PA3610,PA3608,PA3607,PA3609, PA0137, PA0138, PA0136,PA1947,PA1946,PA1948, PA0324,PA0325,PA0326,PA0323,PA0204,PA0206,PA0205,PA0203,PA3254,PA3253,PA3252,PA3250,PA0603,PA0605,PA0606,PA0602,PA0604,PA3610,PA3608,PA3607,PA3609, PA0119,PA1183, PA0282,PA0281,PA0283,PA1493,PA0280, PA3937,PA3936,PA3938, PA0196,PA0195, PA5099,PA2073,PA1419,PA0438,PA0443,PA0476, PA3760, PA0866,PA3000, PA1519,PA0352,PA2073,PA1419,PA0438,PA1507,PA0476,PA5099,PA2938,PA0166,PA0443,PA4647, PA1497, PA2938,PA4647,PA2073,PA0476,PA1519,PA0443,PA0352,PA1419,PA0166,PA5099,PA0438,PA1507, rbsC, algE

Subsystem: Transport